One subsystem of SRR9274667.asm1 (Gibbons-Lab/2021_microbiome_course_data), a genome-scale metabolic model of an organism or community that the file does not name: 4 reactions and 6 genes.
The model file names no subsystems; reactions are grouped by the subsystem or pathway that their identifiers have in BiGG, VMH, KEGG or MetaCyc, so a group may be only a fragment of its pathway.

1. Fatty acid biosynthesis (n-C14:1)
   Dodecanoyl-ACP (n-C12:0ACP) + 2 H+ + Malonyl-[acyl-carrier protein] + NADPH → Acyl carrier protein + CO2 + H2O + NADP+ + Cis-tetradec-7-enoyl-[acyl-carrier protein] (n-C14:1)  (cytosol)
   Genes: (k141_100_56 and k141_235_58 and k141_288_142 and k141_376_30) or (k141_100_56 and k141_120_33 and k141_235_58 and k141_288_142 and k141_376_30)

2. B-ketoacyl synthetase (octadecanoate), EC 2.3.1.41
   Acetyl-CoA + 23 H+ + 8 Malonyl CoA + 16 NADPH → 8 CO2 + 9 CoA + 7 H2O + 16 NADP+ + Octadecanoate (n-C18:0)  (cytosol)
   Genes: (k141_120_33 and k141_235_58 and k141_288_142 and k141_353_3) or (k141_120_33 and k141_235_58 and k141_288_142 and k141_353_3 and k141_376_30)

3. B-ketoacyl synthetase (n-C18:1)
   Acetyl-CoA + 22 H+ + 8 Malonyl CoA + 15 NADPH → 8 CO2 + 9 CoA + 7 H2O + 15 NADP+ + Octadecenoate (n-C18:1)  (cytosol)
   Genes: (k141_120_33 and k141_235_58 and k141_288_142 and k141_353_3) or (k141_120_33 and k141_235_58 and k141_288_142 and k141_353_3 and k141_376_30)

4. B-ketoacyl synthetase (n-C16:1)
   Acetyl-CoA + 19 H+ + 7 Malonyl CoA + 13 NADPH → 7 CO2 + 8 CoA + 6 H2O + Hexadecenoate (n-C16:1) + 13 NADP+  (cytosol)
   Genes: (k141_120_33 and k141_235_58 and k141_288_142 and k141_353_3) or (k141_120_33 and k141_235_58 and k141_288_142 and k141_353_3 and k141_376_30)

Genes: k141_100_56, k141_235_58, k141_288_142, k141_376_30, k141_120_33, k141_353_3

Subsystem: Fatty acid synthesis